A KEGG organism pathway
Organism: Halodesulfurarchaeum formicicum HSR6 (Prokaryotes > Archaea > Methanobacteriota > Halodesulfurarchaeum)
Projected from a reference pathway through KEGG orthologs, so not all of it need apply to this organism.

Reactions
* sn-Glycerol 3-phosphate <=> Glycerone phosphate. sn-Glycerol 3-phosphate + FAD <=> Glycerone phosphate + FADH2 (R00848, EC 1.1.5.3). Catalysed by glycerol-3-phosphate dehydrogenase: glpA (HSR6_0869); glycerol-3-phosphate dehydrogenase subunit C: glpC (HSR6_0870).

Name of this pathway: Glycerophospholipid metabolism - Halodesulfurarchaeum formicicum HSR6
KEGG pathway hhsr00564
Class: Metabolism > Lipid metabolism
